Biotin metabolism in Staphylococcus lugdunensis
Subsystem of 28035.9 (emmamglass/PATHGENN), a genome-scale metabolic model of Staphylococcus lugdunensis. It holds 4 reactions and 4 genes.
The model file names no subsystems; reactions are grouped by the subsystem or pathway that their identifiers have in BiGG, VMH, KEGG or MetaCyc, so a group may be only a fragment of its pathway.
Gene identifiers with a prefix, such as wci:WS105_0555, appear to be sequence matches in KEGG and can belong to other species.

- BIOT + ATP → Biotinyl-5-AMP + PPi in the cytosol. Biotin:CoA ligase (AMP-forming) (EC 6.2.1.11, 6.3.4.10, 6.3.4.11), encoded by wci:WS105_0555 or slg:SLGD_01449.
- Apo-[carboxylase] + Biotinyl-5-AMP ⇌ AMP + 2 H+ + Holo-[carboxylase] in the cytosol. Biotinyl-5'-AMP:apo-[carboxylase] ligase (AMP-forming) (EC 6.3.4.10, 6.3.4.11, 6.3.4.15), encoded by wci:WS105_0555 or slg:SLGD_01449.
- S-Adenosyl-L-methionine + Malonyl-CoA ⇌ Malonyl-CoA methyl ester + S-Adenosyl-homocysteine in the cytosol. S-Adenosyl-L-Methionine:Malonyl-Coa O-Methyltransferase (EC 2.1.1.197), encoded by van:VAA_03227.
- 7-8-Diaminononanoate + ATP + CO2 → Dethiobiotin + ADP + Phosphate + 3 H+ in the cytosol. 7,8-Diaminononanoate:carbon-dioxide cyclo-ligase (EC 6.3.3.3), encoded by sgl:SG1466.

Genes: wci:WS105_0555, slg:SLGD_01449, van:VAA_03227, sgl:SG1466